SRR9275130.asm1 (Gibbons-Lab/2021_microbiome_course_data): Mannan Metabolism
Organism: an organism or community that the file does not name
7 reactions and 1 gene.
The model file names no subsystems; reactions are grouped by the subsystem or pathway that their identifiers have in BiGG, VMH, KEGG or MetaCyc, so a group may be only a fragment of its pathway.

1. Hydrolysis of galactomannan
   Galactomannan(n=4 repeat units mannose, alpha-1,4 man) + 3 H2O => D-Galactose + 3 D-Mannose  (cytosol)
   Genes: k141_199_36

2. Hydrolysis of galactomannan
   Galactomannan(n=6 repeat units mannose, alpha-1,4 man) + 5 H2O => 2 D-Galactose + 4 D-Mannose  (cytosol)
   Genes: k141_199_36

3. Hydrolysis of glucomannan
   Glucomannan (n=4 repeat units, glc beta-1,4 man) + 3 H2O => D-Glucose + 3 D-Mannose  (cytosol)
   Genes: k141_199_36

4. Hydrolysis of glucomannan
   Glucomannan (n=6 repeat units, glc beta-1,4 man) + 5 H2O => 2 D-Glucose + 4 D-Mannose  (cytosol)
   Genes: k141_199_36

5. Mannase
   H2O + Mannotetraose => D-Mannose + Mannotriose (beta-1,4)  (cytosol)
   Genes: k141_199_36

6. Mannase
   H2O + Mannotriose (beta-1,4) => D-Mannose + Mannobiose (beta-1,4)  (cytosol)
   Genes: k141_199_36

7. Mannase
   H2O + Mannobiose (beta-1,4) => 2 D-Mannose  (cytosol)
   Genes: k141_199_36